AGORA 1.03 Clostridium sp. SS2/1: Vitamin B12 metabolism
Organism: Clostridium sp. SS2/1
7 reactions and 3 genes.

1. Cobinamide adenyltransferase (CBIAT), EC 2.5.1.17
   ATP + Cobinamide + H+ ⇌ Adenosyl cobinamide + triphosphate(5-)  (cytosol)
   Genes: 411484.7.peg.912

2. cob(I)alamin adenosyltransferase (CBLAT), EC 2.5.1.17
   ATP + Cob(I)alamin + H+ ⇌ Adenosylcobalamin + triphosphate(5-)  (cytosol)
   Genes: 411484.7.peg.912

3. cob(I)yrinic acid a,c-diamide adenosyltransferase (CYRDAAT), EC 2.5.1.17
   ATP + Cob(I)yrinate a,c diamide + H+ → Adenosyl cobyrinate diamide + triphosphate(5-)  (cytosol)
   Genes: 411484.7.peg.912

4. threonine-phosphate decarboxylase (THRPD)
   H+ + L-Threonine O-3-phosphate → D-1-Aminopropan-2-ol O-phosphate + CO2  (cytosol)
   Genes: 411484.7.peg.1404

5. uroporphyrinogen methyltransferase (UPP3MT), EC 2.1.1.107
   2 S-Adenosyl-L-methionine + Uroporphyrinogen III → 2 S-Adenosyl-L-homocysteine + dihydrosirohydrochlorin + H+  (cytosol)
   Genes: 411484.7.peg.383

6. sirohydrochlorin dehydrogenase (NAD) (SHCHD2), EC 1.3.1.76
   dihydrosirohydrochlorin + NAD+ → H+ + NADH + sirohydrochlorin  (cytosol)
   Genes: 411484.7.peg.383 or 411484.7.peg.383

7. sirohydrochlorin ferrochelatase (SHCHF), EC 4.99.1.4
   Fe2+ + sirohydrochlorin → 3 H+ + Siroheme  (cytosol)
   Genes: 411484.7.peg.383

Genes: 411484.7.peg.912, 411484.7.peg.383, 411484.7.peg.1404